Organism: Mus musculus
Category: Metabolic
Propagated by homology from PW039769

Description:
A triglyceride (TG, triacylglycerol, TAG, or triacylglyceride) is an ester derived from glycerol and three fatty acids. Triglycerides are the main constituents of body fat in humans and other animals, as well as vegetable fat. They are also present in the blood to enable the bidirectional transference of adipose fat and blood glucose from the liver, and are a major component of human skin oils (Wikipedia). De novo biosynthesis of triglycerides is also known as the phosphatidic acid pathway, and it is mainly associated with the liver and adipose tissue. All membrane-localized enzymes are coloured dark green in the image. First, dihydroxyacetone phosphate (or glycerone phosphate) from glycolysis is used by the cytosolic enzyme glycerol-3-phosphate dehydrogenase [NAD(+)] to synthesize sn-glycerol 3-phosphate. Second, the mitochondrial outer membrane enzyme glycerol-3-phosphate acyltransferase esterifies an acyl-group to the sn-1 position of sn-glycerol 3-phosphate to form 1-acyl-sn-glycerol 3-phosphate (lysophosphatidic acid or LPA). The next three steps are localized to the endoplasmic reticulum membrane. The enzyme 1-acyl-sn-glycerol-3-phosphate acyltransferase converts LPA into phosphatidic acid (1,2-diacyl-sn-glycerol 3-phosphate) by esterifying an acyl-group to the sn-2 position of the glycerol backbone. Next, magnesium-dependent phosphatidate phosphatase catalyzes the conversion of phosphatidic acid into diacylglycerol. Last, the enzyme diacylglycerol O-acyltransferase synthesizes triacylglycerol from diacylglycerol and a fatty acyl-CoA.

Reactions:
1. NADH + Dihydroxyacetone phosphate + Hydrogen Ion => NAD + Glycerol 3-phosphate; catalysed by Glycerol-3-phosphate dehydrogenase [NAD(+)], cytoplasmic (Gpd1)
2. Anteisopentacosanoyl-CoA + Glycerol 3-phosphate => Coenzyme A + LPA(a-25:0/0:0); catalysed by Glycerol-3-phosphate acyltransferase 1, mitochondrial (Gpam)
3. Transport: LPA(a-25:0/0:0) [Mitochondrial Outer Membrane] => LPA(a-25:0/0:0) [Endoplasmic Reticulum Membrane]
4. LPA(a-25:0/0:0) + Pentadecanoyl-CoA => Coenzyme A + PA(a-25:0/15:0); catalysed by 1-acyl-sn-glycerol-3-phosphate acyltransferase beta (Agpat2)
5. PA(a-25:0/15:0) + Water => DG(a-25:0/15:0/0:0) + Phosphate; catalysed by Phosphatidate phosphatase LPIN1 (Lpin1)
6. DG(a-25:0/15:0/0:0) + Anteisopentadecanoyl-CoA => Coenzyme A + TG(a-25:0/15:0/a-15:0); catalysed by Diacylglycerol O-acyltransferase 1 (Dgat1)

Linked pathways:
Glycolysis via Dihydroxyacetone phosphate

Proteins:
Diacylglycerol O-acyltransferase 1 (Dgat1, Q9Z2A7); Glycerol-3-phosphate acyltransferase 1, mitochondrial (Gpam, Q61586); Phosphatidate phosphatase LPIN1 (Lpin1, Q91ZP3); 1-acyl-sn-glycerol-3-phosphate acyltransferase beta (Agpat2, Q8K3K7); Glycerol-3-phosphate dehydrogenase [NAD(+)], cytoplasmic (Gpd1, P13707)

Metabolites:
Anteisopentacosanoyl-CoA; Anteisopentadecanoyl-CoA; Coenzyme A; DG(a-25:0/15:0/0:0); Dihydroxyacetone phosphate; Glycerol 3-phosphate; Hydrogen Ion; LPA(a-25:0/0:0); NAD; NADH; PA(a-25:0/15:0); Pentadecanoyl-CoA; Phosphate; TG(a-25:0/15:0/a-15:0); Water

References:
PMID 8944226

Pathway: De Novo Triacylglycerol Biosynthesis TG(a-25:0/15:0/a-15:0) (SMP0103423, PW104463)